One subsystem of AGORA2 Mycobacterium avium subsp paratuberculosis S5, a genome-scale metabolic model of Mycobacterium avium subsp paratuberculosis S5, version 2.01: 11 reactions and 23 genes.
Reactions are grouped by the subsystem they have in other AGORA2 strains.

- D-Erythrose 4-phosphate + Water + Nicotinamide adenine dinucleotide ⇌ 4-Phospho-D-erythronate + 2 proton + Nicotinamide adenine dinucleotide - reduced in the cytoplasm. Erythrose 4-phosphate dehydrogenase (EC 1.2.1.72), encoded by 1247747.5.1548.peg.
- 4-Phospho-D-erythronate + Nicotinamide adenine dinucleotide ⇌ proton + Nicotinamide adenine dinucleotide - reduced + 2-Oxo-3-hydroxy-4-phosphobutanoate in the cytoplasm. Erythronate 4-phosphate (4per) dehydrogenase (EC 1.1.1.290), encoded by 1247747.5.193_4.peg or 1247747.5.3428_4.peg or 1247747.5.437_4.peg or 1247747.5.4683_4.peg.
- L-glutamate + 2-Oxo-3-hydroxy-4-phosphobutanoate ⇌ 2-Oxoglutarate + O-Phospho-4-hydroxy-L-threonine in the cytoplasm. O-Phospho-4-hydroxy-L-threonine:2-oxoglutarate aminotransferase (EC 2.6.1.52), encoded by 1247747.5.999.peg.
- Water + O-Phospho-4-hydroxy-L-threonine → 4-Hydroxy-L-threonine + hydrogenphosphate in the cytoplasm. 4-Hydroxy-L-threonine synthase (EC 4.2.3.1), encoded by D522_RS04150 or WP_003873235.1.
- Glyceraldehyde 3-phosphate + L-glutamine + D-ribulose 5-phosphate(2-) → L-glutamate + 3 Water + proton + hydrogenphosphate + Pyridoxal 5-phosphate in the cytoplasm. Pyridoxine biosynthesis glutamine amidotransferase (EC 2.4.2.-), encoded by D522_RS14290 or D522_RS14300.
- ATP + Pyridoxamine → ADP + proton + Pyridoxamine 5-phosphate in the cytoplasm. Pyridoxamine Kinase (EC 2.7.1.35), encoded by D522_RS04155 or WP_003873234.1.
- Water + O2 + Pyridoxamine 5-phosphate → Hydrogen peroxide + Ammonium + Pyridoxal 5-phosphate in the cytoplasm. Pyridoxamine 5-Phosphate Oxidase (EC 1.4.3.5), encoded by WP_003873214.1 or WP_003875443.1 or WP_010949906.1 or D522_RS04665 or D522_RS16155 or WP_003872896.1 or WP_003878829.1 or WP_003874989.1 or WP_003873183.1.
- ATP + Pyridoxal → ADP + proton + Pyridoxal 5-phosphate in the cytoplasm. Pyridoxal Kinase (EC 2.7.1.35), encoded by D522_RS04155 or WP_003873234.1.
- ATP + Pyridoxine → ADP + proton + Pyridoxine 5-phosphate in the cytoplasm. Pyridoxine Kinase (EC 2.7.1.35), encoded by WP_003873234.1 or D522_RS04155.
- O2 + Pyridoxine 5-phosphate → Hydrogen peroxide + Pyridoxal 5-phosphate in the cytoplasm. Pyridoxine 5-Phosphate Oxidase (EC 1.4.3.5), encoded by 1247747.5.1004.peg or 1247747.5.3447.peg.
- Nicotinamide adenine dinucleotide + Pyridoxine 5-phosphate → proton + Nicotinamide adenine dinucleotide - reduced + Pyridoxal 5-phosphate in the cytoplasm. pyridoxine 5-phosphate oxidase (anaerboic (EC 1.4.3.5), no gene assigned.

Subsystem: Vitamin B6 metabolism